One subsystem of AGORA2 Salmonella enterica subsp enterica serovar Agona str 19 F 03, a genome-scale metabolic model of Salmonella enterica subsp enterica serovar Agona str 19 F 03, version 2.01: 9 reactions and 11 genes.

reaction | equation | compartment | EC | gene rule | PMID
Ferrochelatase, Cytosol | Fe2+ + Protoporphyrin → 2 proton + Protoheme | cytosol | - | SA19_RS15535 | -
Heme O synthase | Farnesyl diphosphate + Water + Protoheme → Heme O + Diphosphate | cytosol | 2.5.1.- | SA19_RS15775 | -
glutamate-1-semialdehyde aminotransferase | L-Glutamate 1-semialdehyde ⇌ 5-Amino-4-oxopentanoate | cytosol | 5.4.3.8 | SA19_RS24995 | -
Porphobilinogen Synthase | 2 5-Amino-4-oxopentanoate → 2 Water + proton + Porphobilinogen | cytosol | 4.2.1.24 | SA19_RS16095 | -
Hydroxymethylbilane Synthase | Water + 4 Porphobilinogen → Hydroxymethylbilane + 4 Ammonium | cytosol | 2.5.1.61, 4.3.1.8 | SA19_RS24180 | -
Uroporphyrinogen-Iii Synthase | Hydroxymethylbilane → Water + Uroporphyrinogen III | cytosol | 4.2.1.75 | (WP_000025495.1 or SA19_RS24175) or (WP_000107078.1 or SA19_RS16105) | -
Uroporphyrinogen Decarboxylase (Uroporphyrinogen Iii) | 4 proton + Uroporphyrinogen III → 4 Carbon dioxide + Coproporphyrinogen III | cytosol | 4.1.1.37 | SA19_RS27765 | -
Coproporphyrinogen Oxidase (O2 Required) | Coproporphyrinogen III + 2 proton + O2 → 2 Carbon dioxide + 2 Water + Protoporphyrinogen IX | cytosol | 1.3.3.3 | SA19_RS17785 | -
uroporphyrinogen decarboxylase (uroporphyrinogen I) | UroporphyrinogenI + 4 proton → 4 Carbon dioxide + Coproporphyrinogen I | cytosol | 4.1.1.37 | SA19_RS27765 | -

Subsystem: Heme synthesis